AGORA2 Streptococcus mutans TCI 123: Lysine metabolism
Organism: Streptococcus mutans TCI 123
11 reactions and 11 genes.

1. Lysine biosynthesis AAA pathway 2/AcetylCoA to Lysine
   N2-Acetyl-L-aminoadipyl-delta-phosphate + Nicotinamide adenine dinucleotide phosphate - reduced -> N2-Acetyl-L-aminoadipate semialdehyde + Nicotinamide adenine dinucleotide phosphate + hydrogenphosphate  (cytosol)
   Genes: I6L88_RS04405 or K73_RS0104435

2. Acetyl-L,L-diaminopimelate aminotransferase, EC 2.6.1.-
   2-Oxoglutarate + N6-Acetyl-LL-2,6-diaminoheptanedioate <-> N Acetyl L 2 amino 6 oxopimelate + L-glutamate  (cytosol)
   Genes: K73_RS0100145

3. N6-(L-1,3-Dicarboxypropyl)-L-lysine:NAD+ oxidoreductase
   Water + Nicotinamide adenine dinucleotide + L-saccharopinate(1-) <-> L-allysine + L-glutamate + proton + Nicotinamide adenine dinucleotide - reduced  (cytosol)
   Genes: I6L88_RS03120

4. N2-(D-1-carboxylethyl)-L-lysine:NADP+ oxidoreductase (L-lysine-forming)
   Water + Lysopine + Nicotinamide adenine dinucleotide phosphate <-> proton + L-lysine + Nicotinamide adenine dinucleotide phosphate - reduced + Pyruvate  (cytosol)
   Genes: proC or K73_RS0108795

5. dihydrodipicolinate synthase, EC 4.3.3.7
   L-Aspartate 4-semialdehyde + Pyruvate -> 2,3-Dihydrodipicolinate + 2 Water + proton  (cytosol)

6. dihydrodipicolinate reductase (NADPH), EC 1.3.1.26
   2,3-Dihydrodipicolinate + proton + Nicotinamide adenine dinucleotide phosphate - reduced -> Nicotinamide adenine dinucleotide phosphate + 2,3,4,5-Tetrahydrodipicolinate  (cytosol)
   Genes: WP_002273622.1

7. 2,3,4,5-Tetrahydrodipicolinate:NAD+ oxidoreductase
   Nicotinamide adenine dinucleotide + 2,3,4,5-Tetrahydrodipicolinate <-> 2,3-Dihydrodipicolinate + proton + Nicotinamide adenine dinucleotide - reduced  (cytosol)
   Genes: WP_002273622.1

8. N-acetyl-L,L-diaminopimelate deacetylase irreversible
   Water + N6-Acetyl-LL-2,6-diaminoheptanedioate -> LL-2,6-Diaminoheptanedioate + Acetate  (cytosol)
   Genes: K73_RS0101415

9. diaminopimelate epimerase, EC 5.1.1.7
   LL-2,6-Diaminoheptanedioate <-> meso-2,6-Diaminoheptanedioate  (cytosol)
   Genes: I6L88_RS05240

10. diaminopimelate decarboxylase, EC 4.1.1.20
   meso-2,6-Diaminoheptanedioate + proton -> Carbon dioxide + L-lysine  (cytosol)
   Genes: WP_019321325.1 or K73_RS0107750

11. L-2-Amino-6-oxopimelate conversion to 2,3,4,5-Tetrahydrodipicolinate (spontaneous)
   L-2-Amino-6-oxopimelate -> Water + proton + 2,3,4,5-Tetrahydrodipicolinate  (cytosol)